KBase model GCF_000022125.1: Valine, leucine and isoleucine degradation
Organism: Desulfovibrio desulfuricans ATCC 27774
3 reactions and 1 gene.
The model file names no subsystems; reactions are grouped by the subsystem or pathway that their identifiers have in BiGG, VMH, KEGG or MetaCyc, so a group may be only a fragment of its pathway.

1. L-Isoleucine:2-oxoglutarate aminotransferase, EC 2.6.1.42
   2-Oxoglutarate + L-Isoleucine ⇌ L-Glutamate + 3MOP  (cytosol)
   Genes: DDES_RS11275
   KEGG R02199

2. L-Valine:2-oxoglutarate aminotransferase, EC 2.6.1.42, 2.6.1.6
   2-Oxoglutarate + L-Valine ⇌ L-Glutamate + 3-Methyl-2-oxobutanoate  (cytosol)
   Genes: DDES_RS11275
   KEGG R01214

3. L-Leucine:2-oxoglutarate aminotransferase, EC 2.6.1.42, 2.6.1.6, 2.6.1.67
   2-Oxoglutarate + L-Leucine ⇌ L-Glutamate + 4MOP  (cytosol)
   Genes: DDES_RS11275
   KEGG R01090